# Nucleotide metabolism - Alterisphingorhabdus coralli
KEGG pathway acoa01232
Organism: Alterisphingorhabdus coralli (Prokaryotes > Bacteria > Alphaproteobacteria > Alterisphingorhabdus)
Derived from the reference map by orthology, which does not show that the pathway is active here.
Only part of this genome's gene assignments is listed here.
Class: Pathway map

[Pyrimidine deoxyribonucleotide biosynthesis, UDP => dTTP (module M00938, complete in this genome)]
1. UDP <=> dUDP. Reaction R02018.
2. dUDP <=> dUTP. ATP + dUDP <=> ADP + dUTP (R02331, EC 2.7.4.6). Catalysed by nucleoside-diphosphate kinase: ndk (RB602_10340).
3. dUTP => dUMP. dUTP + H2O <=> dUMP + Diphosphate (R02100, EC 3.6.1.23). Catalysed by dUTP diphosphatase: dut (RB602_14380).
4. dUMP => dTMP. dUMP + 5,10-Methylenetetrahydrofolate <=> Dihydrofolate + dTMP (R02101, EC 2.1.1.45). Catalysed by thymidylate synthase: thyA (RB602_08440). Alternatively: 5,10-Methylenetetrahydrofolate + dUMP + NADPH + H+ <=> Tetrahydrofolate + dTMP + NADP+ (R06613, EC 2.1.1.148). Catalysed by thymidylate synthase (FAD): thyX (RB602_06475).
5. dTMP => dTDP. ATP + dTMP <=> ADP + dTDP (R02094, EC 2.7.4.9). Catalysed by dTMP kinase: tmk (RB602_09135).
6. dTDP <=> dTTP. ATP + dTDP <=> ADP + dTTP (R02093, EC 2.7.4.6). Catalysed by nucleoside-diphosphate kinase: ndk.

[Guanine ribonucleotide biosynthesis, IMP => GDP,GTP (module M00050, complete in this genome)]
1. IMP => Xanthosine 5'-phosphate. IMP + NAD+ + H2O <=> Xanthosine 5'-phosphate + NADH + H+ (R01130, EC 1.1.1.205). Catalysed by IMP dehydrogenase: guaB (RB602_07960).
2. Xanthosine 5'-phosphate => GMP. ATP + Xanthosine 5'-phosphate + Ammonia <=> AMP + Diphosphate + GMP (R01230, EC 6.3.5.2). Catalysed by GMP synthase (glutamine-hydrolysing): guaA (RB602_11240). Alternatively: ATP + Xanthosine 5'-phosphate + L-Glutamine + H2O <=> AMP + Diphosphate + GMP + L-Glutamate (R01231, EC 6.3.5.2). Catalysed by GMP synthase (glutamine-hydrolysing): guaA.
3. GMP <=> GDP. ATP + GMP <=> ADP + GDP (R00332, EC 2.7.4.8). Catalysed by guanylate kinase: gmk (RB602_11380).
4. GDP <=> GTP. ATP + GDP <=> ADP + GTP (R00330, EC 2.7.4.6). Catalysed by nucleoside-diphosphate kinase: ndk.

[Adenine ribonucleotide biosynthesis, IMP => ADP,ATP (module M00049, complete in this genome)]
1. IMP => N6-(1,2-Dicarboxyethyl)-AMP. Reaction R01135.
2. N6-(1,2-Dicarboxyethyl)-AMP => AMP. N6-(1,2-Dicarboxyethyl)-AMP <=> Fumarate + AMP (R01083, EC 4.3.2.2). Catalysed by adenylosuccinate lyase: purB (RB602_08175).
3. AMP <=> ADP. Reaction R00127 or R00333.
4. ADP <=> ATP. ATP + NDP <=> ADP + Nucleoside triphosphate (R00331, EC 2.7.4.6). Catalysed by nucleoside-diphosphate kinase: ndk.

[Deoxyribonucleotide biosynthesis, ADP/GDP/CDP/UDP => dATP/dGTP/dCTP/dUTP (module M00053, partly present)]
1. ADP => dADP. Reaction R02017.
2. dADP <=> dATP. ATP + dADP <=> ADP + dATP (R01137, EC 2.7.4.6). Catalysed by nucleoside-diphosphate kinase: ndk.
3. New starting compound: GDP => dGDP. Reaction R02019.
4. dGDP <=> dGTP. ATP + dGDP <=> ADP + dGTP (R01857, EC 2.7.4.6). Catalysed by nucleoside-diphosphate kinase: ndk.
5. New starting compound: CDP => dCDP. Reaction R02024.
6. dCDP <=> dCTP. ATP + dCDP <=> ADP + dCTP (R02326, EC 2.7.4.6). Catalysed by nucleoside-diphosphate kinase: ndk.
7. New starting compound: UDP <=> dUDP. Reaction R02018.
8. dUDP <=> dUTP. Reaction R02331 (ndk), as in step 2 of module M00938.

[Adenine ribonucleotide degradation, AMP => Urate (module M00958, partly present)]
1. AMP => IMP. Reaction R00181.
2. IMP => Inosine. IMP + H2O <=> Inosine + Orthophosphate (R01126, EC 3.1.3.5). Catalysed by 5'/3'-nucleotidase: surE (RB602_11120).
3. From the substrate of step 1: AMP => Adenosine. AMP + H2O <=> Adenosine + Orthophosphate (R00183, EC 3.1.3.5). Catalysed by 5'/3'-nucleotidase: surE.
4. Adenosine => Inosine. Adenosine + H2O <=> Inosine + Ammonia (R01560, EC 3.5.4.4). Catalysed by purine-nucleoside/S-methyl-5'-thioadenosine phosphorylase / adenosine deaminase: pgeF (RB602_00745).
5. Inosine <=> Hypoxanthine. Inosine + Orthophosphate <=> Hypoxanthine + alpha-D-Ribose 1-phosphate (R01863, EC 2.4.2.1). Catalysed by purine-nucleoside/S-methyl-5'-thioadenosine phosphorylase / adenosine deaminase: pgeF.
6. Hypoxanthine => Xanthine. Reaction R01768 or R01769.
7. Xanthine => Urate. Reaction R02103 or R02107.

[Pyrimidine ribonucleotide biosynthesis, UMP => UDP/UTP,CDP/CTP (module M00052, partly present)]
1. UMP <=> UDP. ATP + UMP <=> ADP + UDP (R00158, EC 2.7.4.22). Catalysed by uridylate kinase: pyrH (RB602_10805).
2. UDP <=> UTP. ATP + UDP <=> ADP + UTP (R00156, EC 2.7.4.6). Catalysed by nucleoside-diphosphate kinase: ndk.
3. UTP => CTP. Reaction R00571 or R00573.
4. CTP <=> CDP. ATP + CDP <=> ADP + CTP (R00570, EC 2.7.4.6). Catalysed by nucleoside-diphosphate kinase: ndk.

[Guanine ribonucleotide degradation, GMP => Urate (module M00959, partly present)]
1. GMP => Guanosine. GMP + H2O <=> Guanosine + Orthophosphate (R01227, EC 3.1.3.5). Catalysed by 5'/3'-nucleotidase: surE.
2. Guanosine <=> Guanine. Guanosine + Orthophosphate <=> Guanine + alpha-D-Ribose 1-phosphate (R02147, EC 2.4.2.1). Catalysed by purine-nucleoside/S-methyl-5'-thioadenosine phosphorylase / adenosine deaminase: pgeF.
3. Guanine => Xanthine. Reaction R01676.
4. Xanthine => Urate. Reaction R02103 or R02107.

[Further reactions]
dGMP => Deoxyguanosine. dGMP + H2O <=> Deoxyguanosine + Orthophosphate (R01968, EC 3.1.3.5). Catalysed by 5'/3'-nucleotidase: surE.
dGMP <=> dGDP. ATP + dGMP <=> ADP + dGDP (R02090, EC 2.7.4.8). Catalysed by guanylate kinase: gmk.
UMP => Uridine. UMP + H2O <=> Uridine + Orthophosphate (R00963, EC 3.1.3.5). Catalysed by 5'/3'-nucleotidase: surE.
CMP => Cytidine. CMP + H2O <=> Cytidine + Orthophosphate (R00511, EC 3.1.3.5). Catalysed by 5'/3'-nucleotidase: surE.
dUMP => dUDP. ATP + dUMP <=> ADP + dUDP (R02098, EC 2.7.4.9). Catalysed by dTMP kinase: tmk.
dUMP => Deoxyuridine. dUMP + H2O <=> Deoxyuridine + Orthophosphate (R02102, EC 3.1.3.5). Catalysed by 5'/3'-nucleotidase: surE.
dCMP => Deoxycytidine. dCMP + H2O <=> Deoxycytidine + Orthophosphate (R01664, EC 3.1.3.5). Catalysed by 5'/3'-nucleotidase: surE.
dCTP => dUTP. dCTP + H2O <=> dUTP + Ammonia (R02325, EC 3.5.4.13). Catalysed by dCTP deaminase: dcd (RB602_04300).
dTMP => Thymidine. dTMP + H2O <=> Thymidine + Orthophosphate (R01569, EC 3.1.3.5). Catalysed by 5'/3'-nucleotidase: surE.
dTTP => dTMP. dTTP + H2O <=> dTMP + Diphosphate (R11323, EC 3.6.1.9). Catalysed by nucleoside triphosphate diphosphatase: mazG (RB602_09260).
Adenosine <=> Adenine. Adenosine + Orthophosphate <=> Adenine + alpha-D-Ribose 1-phosphate (R01561, EC 2.4.2.1). Catalysed by purine-nucleoside/S-methyl-5'-thioadenosine phosphorylase / adenosine deaminase: pgeF.
Xanthosine 5'-phosphate => Xanthosine. Xanthosine 5'-phosphate + H2O <=> Xanthosine + Orthophosphate (R02719, EC 3.1.3.5). Catalysed by 5'/3'-nucleotidase: surE.
ATP => AMP. ATP + H2O <=> AMP + Diphosphate (R00087, EC 3.6.1.9). Catalysed by nucleoside triphosphate diphosphatase: mazG.
GTP => GMP. GTP + H2O <=> GMP + Diphosphate (R00426, EC 3.6.1.9). Catalysed by nucleoside triphosphate diphosphatase: mazG.
UTP => UMP. UTP + H2O <=> UMP + Diphosphate (R00662, EC 3.6.1.9). Catalysed by nucleoside triphosphate diphosphatase: mazG.
CTP => CMP. CTP + H2O <=> CMP + Diphosphate (R00515, EC 3.6.1.9). Catalysed by nucleoside triphosphate diphosphatase: mazG.
XTP => Xanthosine 5'-phosphate. XTP + H2O <=> Xanthosine 5'-phosphate + Diphosphate (R02720, EC 3.6.1.66). Catalysed by XTP/dITP diphosphohydrolase: rdgB (RB602_09850).
dIDP <=> dITP. ATP + dIDP <=> ADP + dITP (R03530, EC 2.7.4.6). Catalysed by nucleoside-diphosphate kinase: ndk.
dITP => 2'-Deoxyinosine 5'-phosphate. dITP + H2O <=> 2'-Deoxyinosine 5'-phosphate + Diphosphate (R03531, EC 3.6.1.66). Catalysed by XTP/dITP diphosphohydrolase: rdgB.
2'-Deoxyinosine 5'-phosphate => Deoxyinosine. 2'-Deoxyinosine 5'-phosphate + H2O <=> Deoxyinosine + Orthophosphate (R12958, EC 3.1.3.5). Catalysed by 5'/3'-nucleotidase: surE.
IDP <=> ITP. ATP + IDP <=> ADP + ITP (R00722, EC 2.7.4.6). Catalysed by nucleoside-diphosphate kinase: ndk.
dAMP => Deoxyadenosine. dAMP + H2O <=> Deoxyadenosine + Orthophosphate (R02088, EC 3.1.3.5). Catalysed by 5'/3'-nucleotidase: surE.

[Modules complete in this genome]
Adenine ribonucleotide biosynthesis, IMP => ADP,ATP (M00049)
Guanine ribonucleotide biosynthesis, IMP => GDP,GTP (M00050)
Pyrimidine deoxyribonucleotide biosynthesis, UDP => dTTP (M00938)
